Glycolysis / Gluconeogenesis in an organism or community that the file does not name
Subsystem of bin5.mdl (vicru93/Community-scale-metabolic-modelling-in-AD), a genome-scale metabolic model of an organism or community that the file does not name. It holds 16 reactions and 34 genes.
The model file names no subsystems; reactions are grouped by the subsystem or pathway that their identifiers have in BiGG, VMH, KEGG or MetaCyc, so a group may be only a fragment of its pathway.

- ATP + Oxaloacetate → ADP + CO2 + Phosphoenolpyruvate in the cytosol. ATP:oxaloacetate carboxy-lyase (transphosphorylating;phosphoenolpyruvate-forming) (EC 4.1.1.49), encoded by bin5_SPAdes_re-assembly_contigs.fa_assembly.RAST.CDS.235_mRNA and bin5_SPAdes_re-assembly_contigs.fa_assembly.RAST.CDS.235.
- ADP + Phosphoenolpyruvate + H+ → ATP + Pyruvate in the cytosol. ATP:pyruvate 2-O-phosphotransferase (EC 2.7.1.40), encoded by bin5_SPAdes_re-assembly_contigs.fa_assembly.RAST.CDS.424 and bin5_SPAdes_re-assembly_contigs.fa_assembly.RAST.CDS.424_mRNA.
- CoA + Pyruvate + 2 Oxidizedferredoxin → CO2 + Acetyl-CoA + H+ + 2 Reducedferredoxin in the cytosol. pyruvate:ferredoxin 2-oxidoreductase (CoA-acetylating) (EC 1.2.7.1, 1.2.7.-), encoded by (bin5_SPAdes_re-assembly_contigs.fa_assembly.RAST.CDS.2605 and bin5_SPAdes_re-assembly_contigs.fa_assembly.RAST.CDS.1710) or (bin5_SPAdes_re-assembly_contigs.fa_assembly.RAST.CDS.1709 and bin5_SPAdes_re-assembly_contigs.fa_assembly.RAST.CDS.2606) or (bin5_SPAdes_re-assembly_contigs.fa_assembly.RAST.CDS.2605 and bin5_SPAdes_re-assembly_contigs.fa_assembly.RAST.CDS.1708).
- ADP + Phosphate + Acetyl-CoA → ATP + CoA + Acetate in the cytosol. Acetate:CoA ligase (ADP-forming) (EC 6.2.1.13), encoded by bin5_SPAdes_re-assembly_contigs.fa_assembly.RAST.CDS.1148_mRNA and bin5_SPAdes_re-assembly_contigs.fa_assembly.RAST.CDS.1148.
- ATP + CoA + Acetate → PPi + AMP + Acetyl-CoA + H+ in the cytosol. Acetate:CoA ligase (AMP-forming) (EC 6.2.1.1), encoded by bin5_SPAdes_re-assembly_contigs.fa_assembly.RAST.CDS.1769 and bin5_SPAdes_re-assembly_contigs.fa_assembly.RAST.CDS.1769_mRNA.
- 2-Phospho-D-glycerate ⇌ H2O + Phosphoenolpyruvate in the cytosol. 2-phospho-D-glycerate hydro-lyase (phosphoenolpyruvate-forming) (EC 4.2.1.11), encoded by bin5_SPAdes_re-assembly_contigs.fa_assembly.RAST.CDS.2417_mRNA and bin5_SPAdes_re-assembly_contigs.fa_assembly.RAST.CDS.2417.
- NAD + Phosphate + Glyceraldehyde3-phosphate ⇌ NADH + H+ + 1,3-Bisphospho-D-glycerate in the cytosol. D-Glyceraldehyde-3-phosphate:NAD+ oxidoreductase(phosphorylating) (EC 1.2.1.12, 1.2.1.59), encoded by bin5_SPAdes_re-assembly_contigs.fa_assembly.RAST.CDS.808_mRNA and bin5_SPAdes_re-assembly_contigs.fa_assembly.RAST.CDS.808 and bin5_SPAdes_re-assembly_contigs.fa_assembly.RAST.CDS.2619 and bin5_SPAdes_re-assembly_contigs.fa_assembly.RAST.CDS.2619_mRNA.
- ATP + 3-Phosphoglycerate ⇌ ADP + 1,3-Bisphospho-D-glycerate in the cytosol. ATP:3-phospho-D-glycerate 1-phosphotransferase (EC 2.7.2.3), encoded by bin5_SPAdes_re-assembly_contigs.fa_assembly.RAST.CDS.2144 and bin5_SPAdes_re-assembly_contigs.fa_assembly.RAST.CDS.2144_mRNA.
- H2O + NAD + Acetaldehyde → NADH + Acetate + 2 H+ in the cytosol. Acetaldehyde:NAD+ oxidoreductase (EC 1.2.1.3, 1.2.1.5), encoded by bin5_SPAdes_re-assembly_contigs.fa_assembly.RAST.CDS.1908_mRNA and bin5_SPAdes_re-assembly_contigs.fa_assembly.RAST.CDS.1908.
- Glyceraldehyde3-phosphate ⇌ Glycerone-phosphate in the cytosol. D-glyceraldehyde-3-phosphate aldose-ketose-isomerase (EC 5.3.1.1), encoded by bin5_SPAdes_re-assembly_contigs.fa_assembly.RAST.CDS.227 and bin5_SPAdes_re-assembly_contigs.fa_assembly.RAST.CDS.227_mRNA.
- 2-Phospho-D-glycerate ⇌ 3-Phosphoglycerate in the cytosol. 2-Phospho-D-glycerate 2,3-phosphomutase (EC 5.4.2.11, 5.4.2.12, 5.4.2.1), encoded by (bin5_SPAdes_re-assembly_contigs.fa_assembly.RAST.CDS.659_mRNA and bin5_SPAdes_re-assembly_contigs.fa_assembly.RAST.CDS.659) or bin5_SPAdes_re-assembly_contigs.fa_assembly.RAST.CDS.659.
- Glucose-1-phosphate ⇌ D-glucose-6-phosphate in the cytosol. alpha-D-Glucose 1-phosphate 1,6-phosphomutase (EC 5.4.2.2, 5.4.2.5), encoded by bin5_SPAdes_re-assembly_contigs.fa_assembly.RAST.CDS.539_mRNA and bin5_SPAdes_re-assembly_contigs.fa_assembly.RAST.CDS.539.
- D-glucose-6-phosphate ⇌ D-fructose-6-phosphate in the cytosol. D-glucose-6-phosphate aldose-ketose-isomerase (EC 5.3.1.9), encoded by bin5_SPAdes_re-assembly_contigs.fa_assembly.RAST.CDS.2137 and bin5_SPAdes_re-assembly_contigs.fa_assembly.RAST.CDS.2137_mRNA.
- H2O + NADP + Acetaldehyde → NADPH + Acetate + 2 H+ in the cytosol. Acetaldehyde:NADP+ oxidoreductase (EC 1.2.1.3, 1.2.1.4, 1.2.1.5), encoded by bin5_SPAdes_re-assembly_contigs.fa_assembly.RAST.CDS.2532 and bin5_SPAdes_re-assembly_contigs.fa_assembly.RAST.CDS.2532_mRNA.
- NAD + Dihydrolipoamide ⇌ NADH + H+ + Lipoamide in the cytosol. Dihydrolipoamide:NAD+ oxidoreductase (EC 1.8.1.4), encoded by bin5_SPAdes_re-assembly_contigs.fa_assembly.RAST.CDS.2302 or bin5_SPAdes_re-assembly_contigs.fa_assembly.RAST.CDS.2302.
- Glucose-1-phosphate ⇌ 6-O-phosphonato-alpha-D-glucopyranose in the cytosol. phosphoglucose mutase (EC 5.4.2.2), encoded by bin5_SPAdes_re-assembly_contigs.fa_assembly.RAST.CDS.539_mRNA and bin5_SPAdes_re-assembly_contigs.fa_assembly.RAST.CDS.539.